Organism: Rattus norvegicus
Category: Metabolic
Propagated by homology from PW025479

Description
A triglyceride (TG, triacylglycerol, TAG, or triacylglyceride) is an ester derived from glycerol and three fatty acids. Triglycerides are the main constituents of body fat in humans and other animals, as well as vegetable fat. They are also present in the blood to enable the bidirectional transference of adipose fat and blood glucose from the liver, and are a major component of human skin oils (Wikipedia). De novo biosynthesis of triglycerides is also known as the phosphatidic acid pathway, and it is mainly associated with the liver and adipose tissue. All membrane-localized enzymes are coloured dark green in the image. First, dihydroxyacetone phosphate (or glycerone phosphate) from glycolysis is used by the cytosolic enzyme glycerol-3-phosphate dehydrogenase [NAD(+)] to synthesize sn-glycerol 3-phosphate. Second, the mitochondrial outer membrane enzyme glycerol-3-phosphate acyltransferase esterifies an acyl-group to the sn-1 position of sn-glycerol 3-phosphate to form 1-acyl-sn-glycerol 3-phosphate (lysophosphatidic acid or LPA). The next three steps are localized to the endoplasmic reticulum membrane. The enzyme 1-acyl-sn-glycerol-3-phosphate acyltransferase converts LPA into phosphatidic acid (1,2-diacyl-sn-glycerol 3-phosphate) by esterifying an acyl-group to the sn-2 position of the glycerol backbone. Next, magnesium-dependent phosphatidate phosphatase catalyzes the conversion of phosphatidic acid into diacylglycerol. Last, the enzyme diacylglycerol O-acyltransferase synthesizes triacylglycerol from diacylglycerol and a fatty acyl-CoA.

Reactions and transport
1. NADH + Dihydroxyacetone phosphate + Hydrogen Ion => NAD + Glycerol 3-phosphate; enzyme: Glycerol-3-phosphate dehydrogenase [NAD(+)], cytoplasmic (Gpd1l)
2. gamma-Linolenoyl-CoA + Glycerol 3-phosphate => Coenzyme A + LPA(18:3(6Z,9Z,12Z)/0:0); enzyme: Glycerol-3-phosphate acyltransferase 2, mitochondrial (Gpat2)
3. Transport: LPA(18:3(6Z,9Z,12Z)/0:0) [Mitochondrial Outer Membrane] => LPA(18:3(6Z,9Z,12Z)/0:0) [Endoplasmic Reticulum Membrane]
4. LPA(18:3(6Z,9Z,12Z)/0:0) + gamma-Linolenoyl-CoA => Coenzyme A + PA(18:3(6Z,9Z,12Z)/18:3(6Z,9Z,12Z)); enzyme: 1-acylglycerol-3-phosphate O-acyltransferase 1
5. Water + PA(18:3(6Z,9Z,12Z)/18:3(6Z,9Z,12Z)) => DG(18:3(6Z,9Z,12Z)/18:3(6Z,9Z,12Z)/0:0) + Phosphate; enzyme: Lipin 2
6. Osbondoyl-CoA + DG(18:3(6Z,9Z,12Z)/18:3(6Z,9Z,12Z)/0:0) => Coenzyme A + TG(18:3(6Z,9Z,12Z)/18:3(6Z,9Z,12Z)/22:5(4Z,7Z,10Z,13Z,16Z)); enzyme: Diacylglycerol O-acyltransferase (Dgat1)

Linked pathways
Glycolysis via Dihydroxyacetone phosphate

Proteins
Glycerol-3-phosphate dehydrogenase [NAD(+)] (Gpd1l, D3ZAP9); Glycerol-3-phosphate acyltransferase 2, mitochondrial (Gpat2, D3ZI76); 1-acylglycerol-3-phosphate O-acyltransferase 1; Lipin 2; Diacylglycerol O-acyltransferase 1 (Dgat1, Q9ERM3)

Metabolites
Coenzyme A; DG(18:3(6Z,9Z,12Z)/18:3(6Z,9Z,12Z)/0:0); Dihydroxyacetone phosphate; Glycerol 3-phosphate; Hydrogen Ion; LPA(18:3(6Z,9Z,12Z)/0:0); NAD; NADH; Osbondoyl-CoA; PA(18:3(6Z,9Z,12Z)/18:3(6Z,9Z,12Z)); Phosphate; TG(18:3(6Z,9Z,12Z)/18:3(6Z,9Z,12Z)/22:5(4Z,7Z,10Z,13Z,16Z)); Water; gamma-Linolenoyl-CoA

Pathway: De Novo Triacylglycerol Biosynthesis TG(18:3(6Z,9Z,12Z)/18:3(6Z,9Z,12Z)/22:5(4Z,7Z,10Z,13Z,16Z)) (SMP0090899, PW091919)